2702.464 (emmamglass/bacterialvaginosis_interactions): Valine, leucine and isoleucine biosynthesis
Organism: Gardnerella vaginalis
3 reactions and 3 genes.
The model file names no subsystems; reactions are grouped by the subsystem or pathway that their identifiers have in BiGG, VMH, KEGG or MetaCyc, so a group may be only a fragment of its pathway.
Identifiers like gva:HMPREF0424_1311 are KEGG genes, often of other species, which seem to stand in for this genome's matching genes.

- L-Valine + Pyruvate <-> 3-Methyl-2-oxobutanoate + L-Alanine in the cytosol. Valine--Pyruvate Aminotransferase (EC 2.6.1.66), encoded by gva:HMPREF0424_1311 or gva:HMPREF0424_0819.
- Pyruvate + H+ + 2-Oxobutyrate <-> CO2 + 2-Aceto-2-hydroxybutanoate in the cytosol. Acetolactate Synthase (EC 2.2.1.6), encoded by gva:HMPREF0424_1043.
- 2 Pyruvate + H+ -> CO2 + (2S)-2-hydroxy-2-methyl-3-oxobutanoate in the cytosol. (S)-2-acetolactate pyruvate-lyase (carboxylating) (EC 2.2.1.6, 4.1.3.18), encoded by gva:HMPREF0424_1043.